Propanoate metabolism in Corynebacterium jeikeium
Subsystem of 38289.55 (emmamglass/PATHGENN), a genome-scale metabolic model of Corynebacterium jeikeium. It holds 7 reactions and 8 genes.
The model file names no subsystems; reactions are grouped by the subsystem or pathway that their identifiers have in BiGG, VMH, KEGG or MetaCyc, so a group may be only a fragment of its pathway.
The model names genes by KEGG entries, such as coa:DR71_256. These are probably homologs, not this organism's own genes.

1. Malonyl-Coa:Pyruvate Carboxytransferase, EC 2.1.3.1
   Pyruvate + Malonyl-CoA <-> Acetyl-CoA + Oxaloacetate  (cytosol)
   Genes: coa:DR71_256 or coa:DR71_253 or coa:DR71_254 or coa:DR71_255

2. (S)-2-Methyl-3-oxopropanoyl-CoA:pyruvate carboxyltransferase, EC 2.1.3.1
   D-methylmalonyl-CoA + Pyruvate <-> Propionyl-CoA + Oxaloacetate  (cytosol)
   Genes: coa:DR71_256

3. Propionyladenylate:Coa Propionyltransferase, EC 6.2.1.1, 6.2.1.17
   CoA + Propionyladenylate <-> AMP + H+ + Propionyl-CoA  (cytosol)
   Genes: bly:A2T55_03950

4. PTAALT-RXN, EC 2.3.1.-, 2.3.1.222, 2.3.1.8
   Phosphate + Propionyl-CoA <-> CoA + Propionyl phosphate  (cytosol)
   Genes: coa:DR71_845

5. ATP:propanoate phosphotransferase, EC 2.7.2.1, 2.7.2.15
   Propionate + ATP <-> Propionyl phosphate + ADP  (cytosol)
   Genes: coa:DR71_844

6. 2-Hydroxybutyrate:NAD+ oxidoreductase, EC 1.1.1.27
   2-Hydroxybutyrate + NAD <-> NADH + H+ + 2-Oxobutyrate  (cytosol)
   Genes: coa:DR71_998

7. ATP:propanoate adenyltransferase, EC 6.2.1.1, 6.2.1.17
   ATP + Propionate -> Propionyladenylate + PPi  (cytosol)
   Genes: bly:A2T55_03950

Genes: coa:DR71_256, coa:DR71_253, coa:DR71_254, coa:DR71_255, coa:DR71_844, coa:DR71_998, bly:A2T55_03950, coa:DR71_845